Reactions with no subsystem in an organism or community that the file does not name
Subsystem of GCF_001718855.1 (allons42/eBiota), a genome-scale metabolic model of an organism or community that the file does not name. It holds 24 reactions and 23 genes.

- Arsenate + Reduced thioredoxin → Arsenite + H2O + Oxidized thioredoxin in the cytosol. Arsenate reductase (thioredoxin) (EC 1.20.4.4), encoded by WP_059538071.1.
- 4-Carboxymuconolactone → CO2 + H+ + 5-Oxo-4,5-dihydrofuran-2-acetate in the cytosol. 4 carboxymuconolactone decarboxylase (EC 4.1.1.44), encoded by WP_010091464.1.
- O-Acetyl-L-serine + Thiosulfate → Acetate + S-Sulfo-L-cysteine in the cytosol. CYSS2 (EC 2.5.1.47), encoded by WP_042583423.1.
- 2 Reduced glutathione + S-Sulfo-L-cysteine ⇌ L-Cysteine + Oxidized glutathione + H+ + Sulfite in the cytosol. SCYSSL, no gene assigned.
- 0.000215957 10-Formyltetrahydrofolate + 0.497466 L-Alanine + 0.000215957 S-Adenosyl-L-methionine + 0.286451 L-Arginine + 0.233442 L-Asparagine + 0.233442 L-Aspartate + 52.4155 ATP + 0.00504062 Calcium + 0.00504062 Chloride + 0.000557809 CoA + 9.68419e-05 Co2+ + 0.129292 CTP + 0.000686609 Cu2+ + 0.0886878 L-Cysteine + 0.0253397 DATP + 0.0261638 DCTP + 0.0261638 DGTP + 0.0253397 DTTP + 0.000215957 FAD + 0.00650293 Fe2+ + 0.00756142 Fe3+ + 0.254849 L-Glutamine + 0.254849 L-Glutamate + 0.59329 Glycine + 0.208303 GTP + 47.0666 H2O + 0.0917461 L-Histidine + 0.281354 L-Isoleucine + 0.189029 Potassium + 0.436303 L-Leucine + 0.332324 L-Lysine + 0.148832 L-Methionine + 0.00840103 Magnesium + 0.000215957 5,10-Methylenetetrahydrofolate + 0.000669178 Mn2+ + 9.68419e-05 Menaquinol 8 + 0.00177318 NAD+ + 0.000432883 NADP+ + 0.179414 L-Phenylalanine + 0.214074 L-Proline + 0.000215957 Pyridoxal 5'-phosphate + 0.000215957 Riboflavin + 0.208977 L-Serine + 0.004201 Sulfate + 0.000215957 5,6,7,8-Tetrahydrofolate + 0.000215957 Thiamine diphosphate + 0.245675 L-Threonine + 0.0550478 L-Tryptophan + 0.133541 L-Tyrosine + 0.0968419 Undecaprenyl-diphospho-N-acetylmuramoyl-(N-acetylglucosamine)-L-ala-D-glu-meso-2,6-diaminopimeloyl-D-ala-D-ala + 0.139553 UTP + 0.409798 L-Valine + 0.000330231 Zinc → 52.2462 ADP + 52.2462 H+ + 52.242 Phosphate + 0.749462 Diphosphate in the cytosol. Biomass reaction, no gene assigned.
- (S)-3-Hydroxydodecanoyl-CoA ⇌ H2O + Trans Dodec 2 enoyl CoA in the cytosol. 3 hydroxyacyl CoA dehydratase  3 hydroxydodecanoyl CoA, encoded by WP_059489075.1.
- Reduced FMN + NADP+ → FMN + H+ + NADPH in the cytosol. NAD(P)H-flavin oxidoreductase (EC 1.5.1.39), encoded by WP_042584731.1.
- H+ + NADPH + Flavodoxin (oxidized) - obsolete → NADP+ + Flavodoxin (reduced) - obsolete in the cytosol. Flavodoxin reductase (NADPH) (EC 1.19.1.1, 1.19.1.), encoded by WP_010090397.1 or (WP_045564563.1 and WP_069270068.1) or (WP_059479108.1 and WP_069270068.1).
- Glutaredoxin (oxidized) + 2 Reduced glutathione → Glutaredoxin (reduced) + Oxidized glutathione in the cytosol. Glutaredoxin reductase (EC 1.8.4.2), encoded by WP_010090591.1 or WP_010092833.1.
- Oxidized glutathione + 2 H2O ⇌ 2 Reduced glutathione + Hydrogen peroxide in the extracellular space. Glutathione peroxidase, encoded by WP_069270291.1.
- Acetoacetyl-CoA + H+ + NADH ⇌ NAD+ + S 3 Hydroxybutyryl CoA in the cytosol. 3 hydroxyacyl CoA dehydrogenase  acetoacetyl CoA, encoded by WP_059713005.1 or WP_069270534.1.
- S 3 Hydroxybutyryl CoA ⇌ Crotonoyl-CoA + H2O in the cytosol. 3 hydroxyacyl CoA dehydratase  3 hydroxybutanoyl CoA, encoded by WP_059489075.1.
- 4-Hydroxy-2-oxopentanoate → Acetaldehyde + Pyruvate in the cytosol. HOPNTAL3 (EC 4.1.3.39), no gene assigned.
- 3-Oxohexanoyl-CoA + CoA → Acetyl-CoA + Butanoyl-CoA in the cytosol. 3-ketoacyl-CoA thiolase (EC 2.3.1.9), encoded by WP_069269586.1.
- Acetoacetyl-CoA + Acetyl-CoA + H2O → CoA + H+ + Hydroxymethylglutaryl CoA C27H39N7O20P3S in the cytosol. Hydroxymethylglutaryl CoA synthase (ir) (EC 2.3.3.10), no gene assigned.
- H+ + NADH + O2 → Hydrogen peroxide + NAD+ in the cytosol. NADH oxidase (EC 1.6.3.3), encoded by WP_059954427.1 and WP_069271362.1.
- 3-Phospho-D-glycerate ⇌ D-Glycerate 2-phosphate in the cytosol. Phosphoglycerate mutase (EC 5.4.2.12), encoded by WP_059555729.1.
- L-Glutamate + N-Succinyl-2-L-amino-6-oxoheptanedioate → 2-Oxoglutarate + N-Succinyl-LL-2,6-diaminoheptanedioate in the cytosol. Succinyldiaminopimelate transaminase (EC 2.6.1.17), encoded by WP_045566401.1.
- D-Fructose → D-Glucose in the cytosol. Xylose isomerase (EC 5.3.1.5), encoded by WP_069269621.1.
- H2O + Carbon monoxide + Ferredoxin (oxidized form 4:2) → CO2 + 2 H+ + Ferredoxin (reduced form 4:2) in the cytosol. Carbon monoxide dehydrogenase / acetyl-CoA synthase 2, encoded by WP_059954404.1.
- 16 ATP + 16 H2O + 4 Ferredoxin (reduced form 4:2) + Nitrogen → 16 ADP + 6 H+ + H2 + 2 Ammonium + 16 Phosphate + 4 Ferredoxin (oxidized form 4:2) in the cytosol. Nitrogenase, encoded by WP_069270549.1.
- H2O + L Cystathionine → 2-Oxobutanoate + L-Cysteine + Ammonium in the cytosol. Cystathionine g lyase, encoded by WP_042587928.1.
- H2O + L Cystathionine → L-Homocysteine + Ammonium + Pyruvate in the cytosol. Cystathionine b lyase, encoded by WP_042587928.1.
- L-Homocysteine + L-Serine → H2O + L Cystathionine in the cytosol. Cystathionine b synthase, no gene assigned.

Genes: WP_059538071.1, WP_010091464.1, WP_059954404.1, WP_042583423.1, WP_042587928.1, WP_059489075.1, WP_042584731.1, WP_010090397.1, WP_045564563.1, WP_069270068.1, WP_059479108.1, WP_010090591.1, WP_010092833.1, WP_069270291.1, WP_059713005.1, WP_069270534.1, WP_069269586.1, WP_069270549.1, WP_059954427.1, WP_069271362.1, WP_059555729.1, WP_045566401.1, WP_069269621.1